One subsystem of AGORA2 Streptococcus pneumoniae GA04375, a genome-scale metabolic model of Streptococcus pneumoniae GA04375, version 2.01: 9 reactions and 10 genes.

1. L-alanine dehydrogenase, EC 1.4.1.1
   L-alanine + H2O + NAD+ => H+ + NADH + Ammonium + Pyruvate  (cytosol)
   Genes: 760746.3.935.peg or 760746.3.936.peg or 760746.3.937.peg

2. Alanine Racemase, EC 5.1.1.1
   L-alanine <=> D-alanine  (cytosol)
   Genes: 760746.3.1602.peg

3. D-alanine--D-alanine ligase (EC 6.3.2.4)
   2 D-alanine + ATP => ADP + D-Alanyl-D-alanine + H+ + phosphate  (cytosol)

4. Argininosuccinate Lyase, EC 4.3.2.1
   N(omega)-(L-Arginino)succinate <=> L-arginine + Fumarate  (cytosol)
   Genes: 760746.3.43_25.peg

5. Argininosuccinate Synthase, EC 6.3.4.5
   L-aspartate + ATP + L-citrulline => AMP + N(omega)-(L-Arginino)succinate + H+ + Diphosphate  (cytosol)
   Genes: 760746.3.99_23.peg

6. Asparagine Synthase (Glutamine-Hydrolysing), EC 6.3.5.4
   L-aspartate + ATP + L-glutamine + H2O => AMP + L-asparagine + L-glutamate + H+ + Diphosphate  (cytosol)
   Genes: 760746.3.135_11.peg

7. L-Asparagine Amidohydrolase / Cyanoamino Acid Metabolism / Nitrogen Metabolism Ec:3.5.1.1 Ec:3.5.1.38
   L-asparagine + H2O => L-aspartate + Ammonium  (cytosol)
   Genes: 760746.3.1892_15.peg

8. asparagine synthetase, EC 6.3.1.1
   L-aspartate + ATP + Ammonium => AMP + L-asparagine + H+ + Diphosphate  (cytosol)
   Genes: 760746.3.1864.peg

9. Aspartate Transaminase, EC 2.6.1.1
   2-Oxoglutarate + L-aspartate <=> L-glutamate + Oxaloacetate  (cytosol)
   Genes: 760746.3.1443.peg

Genes: 760746.3.935.peg, 760746.3.936.peg, 760746.3.937.peg, 760746.3.1602.peg, 760746.3.43_25.peg, 760746.3.99_23.peg, 760746.3.135_11.peg, 760746.3.1864.peg, 760746.3.1443.peg, 760746.3.1892_15.peg

Subsystem: Alanine and aspartate metabolism